GDP-mannose biosynthesis in an organism or community that the file does not name
Subsystem of GCA_000297775.1 (dienerlab/2026_strain_course), a genome-scale metabolic model of an organism or community that the file does not name. It holds 5 reactions and 2 genes.

- D-glucose-6-phosphate ⇌ D-fructose-6-phosphate in the cytosol. D-glucose-6-phosphate aldose-ketose-isomerase (EC 5.3.1.9), encoded by JH815514_1_108.
- beta-D-Glucose 6-phosphate ⇌ D-fructose-6-phosphate in the cytosol. beta-D-Glucose 6-phosphate ketol-isomerase (EC 5.3.1.9), encoded by JH815514_1_108.
- D-mannose-6-phosphate ⇌ D-Mannose1-phosphate in the cytosol. D-Mannose 6-phosphate 1,6-phosphomutase (EC 5.4.2.8), encoded by JH815514_1_109.
- D-glucose-6-phosphate ⇌ beta-D-Glucose 6-phosphate in the cytosol. alpha-D-Glucose 6-phosphate ketol-isomerase (EC 5.3.1.9), encoded by JH815514_1_108.
- 6-O-phosphonato-alpha-D-glucopyranose ⇌ 6-O-phosphonato-beta-D-fructofuranose in the cytosol. alpha-D-Glucose 6-phosphate ketol-isomerase (EC 5.3.1.9), encoded by JH815514_1_108.

Genes: JH815514_1_108, JH815514_1_109